One subsystem of SRR9220463.asm1 (Gibbons-Lab/2021_microbiome_course_data), a genome-scale metabolic model of an organism or community that the file does not name: 4 reactions and 3 genes.
The model file names no subsystems; reactions are grouped by the subsystem or pathway that their identifiers have in BiGG, VMH, KEGG or MetaCyc, so a group may be only a fragment of its pathway.

1. Dihydropyrimidinase (5,6-dihydrouracil), EC 3.5.2.2
   5,6-dihydrouracil + H2O -> N-Carbamoyl-beta-alanine + H+  (cytosol)
   Genes: k141_254_112

2. Dihydropyrimidinase (dihydrothymine), EC 3.5.2.2
   5,6-Dihydrothymine + H2O -> 3-Ureidoisobutyrate + H+  (cytosol)
   Genes: k141_254_112

3. Dihydrouracil dehydrogenase (NADP), EC 1.3.1.2
   5,6-dihydrouracil + Nicotinamide adenine dinucleotide phosphate <-> H+ + Nicotinamide adenine dinucleotide phosphate - reduced + Uracil  (cytosol)
   Genes: k141_240_104 or (k141_148_196 and k141_240_104)

4. Dihydrothymin dehydrogenase (NADP), EC 1.3.1.2
   5,6-Dihydrothymine + Nicotinamide adenine dinucleotide phosphate <-> H+ + Nicotinamide adenine dinucleotide phosphate - reduced + Thymine  (cytosol)
   Genes: k141_240_104 or (k141_148_196 and k141_240_104)

Genes: k141_254_112, k141_240_104, k141_148_196

Subsystem: Pyrimidine catabolism